Purine synthesis in Helicobacter pylori CPY6081
Subsystem of AGORA2 Helicobacter pylori CPY6081, a genome-scale metabolic model of Helicobacter pylori CPY6081, version 2.01. It holds 11 reactions and 6 genes.
Reactions are grouped by the subsystem they have in other AGORA2 strains.

1. adenylsuccinate lyase, EC 4.3.2.2
   N6-(1,2-Dicarboxyethyl)-AMP ⇌ AMP + Fumarate  (cytoplasm)
   Genes: WP_000893836.1 or AYS39_RS05035 or WP_000893836.1 or AYS39_RS05035

2. adenylosuccinate lyase, EC 4.3.2.2
   (S)-2-[5-Amino-1-(5-phospho-D-ribosyl)imidazole-4-carboxamido]succinate ⇌ 5-Amino-1-(5-Phospho-D-ribosyl)imidazole-4-carboxamide + Fumarate  (cytoplasm)
   Genes: AYS39_RS05035 or WP_000893836.1 or WP_000893836.1 or AYS39_RS05035

3. Phosphoribosylaminoimidazolecarboxamide Formyltransferase, EC 2.1.2.3
   10-Formyltetrahydrofolate + 5-Amino-1-(5-Phospho-D-ribosyl)imidazole-4-carboxamide ⇌ 5-Formamido-1-(5-phospho-D-ribosyl)imidazole-4-carboxamide + 5,6,7,8-Tetrahydrofolate  (cytoplasm)

4. IMP Cyclohydrolase, EC 2.1.2.3, 3.5.4.10
   H2O + IMP ⇌ 5-Formamido-1-(5-phospho-D-ribosyl)imidazole-4-carboxamide  (cytoplasm)

5. Glutamine Phosphoribosyldiphosphate Amidotransferase, EC 2.4.2.14
   L-glutamine + H2O + 5-Phospho-alpha-D-ribose 1-diphosphate → L-glutamate + Diphosphate + 5-Phospho-beta-D-ribosylamine  (cytoplasm)
   Genes: WP_000658924.1 or AYS39_RS05595

6. phosphoribosylglycinamide synthetase, EC 6.3.4.13
   ATP + Glycine + 5-Phospho-beta-D-ribosylamine → ADP + N1-(5-Phospho-D-ribosyl)glycinamide + H+ + phosphate  (cytoplasm)
   Genes: 992018.3.25.peg

7. phosphoribosylglycinamide formyltransferase, irreversible, EC 2.1.2.2
   10-Formyltetrahydrofolate + N1-(5-Phospho-D-ribosyl)glycinamide → N2-Formyl-N1-(5-phospho-D-ribosyl)glycinamide + H+ + 5,6,7,8-Tetrahydrofolate  (cytoplasm)

8. Phosphoribosylformylglycinamidine Synthase, EC 6.3.5.3
   ATP + N2-Formyl-N1-(5-phospho-D-ribosyl)glycinamide + L-glutamine + H2O → ADP + 2-(Formamido)-N1-(5-phospho-D-ribosyl)acetamidine + L-glutamate + H+ + phosphate  (cytoplasm)

9. phosphoribosylaminoimidazole synthase, EC 6.3.3.1
   ATP + 2-(Formamido)-N1-(5-phospho-D-ribosyl)acetamidine → ADP + 5-amino-1-(5-phospho-D-ribosyl)imidazole + 2 H+ + phosphate  (cytoplasm)
   Genes: 992018.3.1069_11.peg

10. Phosphoribosylaminoimidazole carboxylase, EC 4.1.1.21
   5-amino-1-(5-phospho-D-ribosyl)imidazole + ATP + Bicarbonate → 5-amino-1-(5-phospho-D-ribosyl)imidazole-4-carboxylate + ADP + H+ + phosphate  (cytoplasm)

11. phosphoribosylaminoimidazolesuccinocarboxamide synthase, EC 6.3.2.6
   5-amino-1-(5-phospho-D-ribosyl)imidazole-4-carboxylate + L-aspartate + ATP → (S)-2-[5-Amino-1-(5-phospho-D-ribosyl)imidazole-4-carboxamido]succinate + ADP + H+ + phosphate  (cytoplasm)